UTI89 (AuReMe/MeneVal): 3-methylbutanol biosynthesis (engineered)
Organism: an organism or community that the file does not name
5 reactions and 5 genes.

reaction | equation | compartment | EC | gene rule | PMID
2-isopropylmalate synthase | 3-methyl-2-oxobutanoate + H2O + acetyl-CoA -> H+ + (2S)-2-isopropylmalate + CoA | cytosol | - | UTI89_C0081 | -
3-isopropylmalate dehydratase | 2-isopropylmaleate + H2O <-> (2S)-2-isopropylmalate | cytosol | - | (UTI89_C0079) or (UTI89_C0078) | -
3-isopropylmalate dehydrogenase | (2R,3S)-3-isopropylmalate + NAD+ -> (2S)-2-isopropyl-3-oxosuccinate + NADH + H+ | cytosol | - | (UTI89_C3165) or (UTI89_C0080) | -
2-Oxo-4-methyl-3-carboxypentanoate decarboxylation | H+ + (2S)-2-isopropyl-3-oxosuccinate -> 4-methyl-2-oxopentanoate + CO2 | cytosol | - | - | -
3-isopropylmalate dehydratase | (2R,3S)-3-isopropylmalate <-> 2-isopropylmaleate + H2O | cytosol | - | (UTI89_C0079) or (UTI89_C0078) | -

Genes: UTI89_C0081, UTI89_C3165, UTI89_C0080, UTI89_C0079, UTI89_C0078